Fatty Acid Degradation in Eubacterium sulci ATCC 35585
Subsystem of 888727.210 (emmamglass/PATHGENN), a genome-scale metabolic model of Eubacterium sulci ATCC 35585. It holds 4 reactions and 8 genes.
The model file names no subsystems; reactions are grouped by the subsystem or pathway that their identifiers have in BiGG, VMH, KEGG or MetaCyc, so a group may be only a fragment of its pathway.
Identifiers like fnu:FN1424 are KEGG genes, often of other species, which seem to stand in for this genome's matching genes.

- FAD + Butyryl-CoA <=> Crotonyl-CoA + FADH2 in the cytosol. Butanoyl-CoA:oxygen 2-oxidoreductase (EC 1.3.3.6, 1.3.8.1, 1.3.99.-), encoded by fnu:FN1424 or euu:ADJ67_05570 or ctc:CTC_01387.
- H2O + Crotonyl-CoA <=> (S)-3-Hydroxybutyryl-CoA in the cytosol. Probable Enoyl-Coa Hydratase/Isomerase (EC 4.2.1.-, 4.2.1.17, 4.2.1.55), encoded by pir:VN12_13235 or dex:HWD60_13890 or euu:ADJ67_04125.
- 2 Acetyl-CoA <=> CoA + Acetoacetyl-CoA in the cytosol. Acetyl-Coa C-Acyltransferase, Putative / 3-Ketoacyl-Coa Thiolase, Putative (EC 2.3.1.9), encoded by euu:ADJ67_07405.
- RCHO + H2O + NAD <=> Fatty acid + NADH + 2 H+ in the cytosol. Aldehyde:NAD+ oxidoreductase (EC 1.2.1.3, 1.2.1.5), encoded by euu:ADJ67_02120.

Genes: fnu:FN1424, euu:ADJ67_05570, ctc:CTC_01387, pir:VN12_13235, dex:HWD60_13890, euu:ADJ67_04125, euu:ADJ67_07405, euu:ADJ67_02120